Carbon metabolism - Thioclava nitratireducens
KEGG pathway thw01200
Organism: Thioclava nitratireducens (Prokaryotes > Bacteria > Alphaproteobacteria > Thioclava)
Projected from a reference pathway through KEGG orthologs, so not all of it need apply to this organism.
Class: Pathway map

[Reductive pentose phosphate cycle (Calvin cycle) (module M00165, complete in this genome)]
1. CO2 + D-Ribulose 1,5-bisphosphate => 3-Phospho-D-glycerate. D-Ribulose 1,5-bisphosphate + CO2 + H2O <=> 2 3-Phospho-D-glycerate (R00024, EC 4.1.1.39). Catalysed by ribulose-bisphosphate carboxylase large chain: rbcL (BMG03_10895); ribulose-bisphosphate carboxylase small chain: BMG03_10900.
2. 3-Phospho-D-glycerate <=> 3-Phospho-D-glyceroyl phosphate. ATP + 3-Phospho-D-glycerate <=> ADP + 3-Phospho-D-glyceroyl phosphate (R01512, EC 2.7.2.3). Catalysed by phosphoglycerate kinase: BMG03_12005.
3. 3-Phospho-D-glyceroyl phosphate <=> D-Glyceraldehyde 3-phosphate. D-Glyceraldehyde 3-phosphate + Orthophosphate + NAD+ <=> 3-Phospho-D-glyceroyl phosphate + NADH + H+ (R01061, EC 1.2.1.12). Catalysed by glyceraldehyde 3-phosphate dehydrogenase (phosphorylating): BMG03_08455, BMG03_08460, BMG03_10885, BMG03_15200.
4. D-Glyceraldehyde 3-phosphate <=> Glycerone phosphate (R01015, EC 5.3.1.1). Catalysed by triosephosphate isomerase (TIM): BMG03_08705.
5. D-Glyceraldehyde 3-phosphate + Glycerone phosphate <=> D-Fructose 1,6-bisphosphate. D-Fructose 1,6-bisphosphate <=> Glycerone phosphate + D-Glyceraldehyde 3-phosphate (R01068, EC 4.1.2.13). Catalysed by fructose-bisphosphate aldolase, class I: BMG03_12010; fructose-bisphosphate aldolase, class II: BMG03_00135, BMG03_10890.
6. D-Fructose 1,6-bisphosphate => D-Fructose 6-phosphate. D-Fructose 1,6-bisphosphate + H2O <=> D-Fructose 6-phosphate + Orthophosphate (R00762, EC 3.1.3.11). Catalysed by fructose-1,6-bisphosphatase I: BMG03_00140, BMG03_06555, BMG03_10870; fructose-1,6-bisphosphatase II / sedoheptulose-1,7-bisphosphatase: BMG03_06960.
7. D-Fructose 6-phosphate + D-Glyceraldehyde 3-phosphate <=> D-Erythrose 4-phosphate + D-Xylulose 5-phosphate (R01067, EC 2.2.1.1). Catalysed by transketolase: BMG03_00055, BMG03_00060, BMG03_00155, BMG03_07265, BMG03_10880.
8. D-Erythrose 4-phosphate + Glycerone phosphate => Sedoheptulose 1,7-bisphosphate. Sedoheptulose 1,7-bisphosphate <=> Glycerone phosphate + D-Erythrose 4-phosphate (R01829, EC 4.1.2.13). Catalysed by fructose-bisphosphate aldolase, class I: BMG03_12010; fructose-bisphosphate aldolase, class II: BMG03_00135, BMG03_10890.
9. From the product of step 7: D-Erythrose 4-phosphate + D-Fructose 6-phosphate <=> Sedoheptulose 7-phosphate + D-Glyceraldehyde 3-phosphate. Sedoheptulose 7-phosphate + D-Glyceraldehyde 3-phosphate <=> D-Erythrose 4-phosphate + D-Fructose 6-phosphate (R08575, EC 2.2.1.2). Catalysed by transaldolase: BMG03_04465, BMG03_18150.
10. From the product of step 8: Sedoheptulose 1,7-bisphosphate => Sedoheptulose 7-phosphate. Sedoheptulose 1,7-bisphosphate + H2O <=> Sedoheptulose 7-phosphate + Orthophosphate (R01845, EC 3.1.3.11, 3.1.3.37). Catalysed by fructose-1,6-bisphosphatase II / sedoheptulose-1,7-bisphosphatase: BMG03_06960.
11. Sedoheptulose 7-phosphate + D-Glyceraldehyde 3-phosphate <=> D-Ribose 5-phosphate + D-Xylulose 5-phosphate (R01641, EC 2.2.1.1). Catalysed by transketolase: BMG03_00055, BMG03_00060, BMG03_00155, BMG03_07265, BMG03_10880.
12. D-Ribose 5-phosphate <=> D-Ribulose 5-phosphate (R01056, EC 5.3.1.6). Catalysed by ribose 5-phosphate isomerase A: BMG03_07150.
13. From the product of step 11: D-Xylulose 5-phosphate <=> D-Ribulose 5-phosphate. D-Ribulose 5-phosphate <=> D-Xylulose 5-phosphate (R01529, EC 5.1.3.1). Catalysed by ribulose-phosphate 3-epimerase: BMG03_10915.
14. D-Ribulose 5-phosphate => D-Ribulose 1,5-bisphosphate. ATP + D-Ribulose 5-phosphate <=> ADP + D-Ribulose 1,5-bisphosphate (R01523, EC 2.7.1.19). Catalysed by phosphoribulokinase: BMG03_10875.

[Pentose phosphate pathway (Pentose phosphate cycle) (module M00004, complete in this genome)]
1. beta-D-Glucose 6-phosphate => D-Glucono-1,5-lactone 6-phosphate. beta-D-Glucose 6-phosphate + NADP+ <=> D-Glucono-1,5-lactone 6-phosphate + NADPH + H+ (R02736, EC 1.1.1.363, 1.1.1.49). Catalysed by glucose-6-phosphate 1-dehydrogenase: BMG03_14105. Alternatively: beta-D-Glucose 6-phosphate + NAD+ <=> D-Glucono-1,5-lactone 6-phosphate + NADH + H+ (R10907, EC 1.1.1.363). Catalysed by glucose-6-phosphate 1-dehydrogenase: BMG03_14105.
2. D-Glucono-1,5-lactone 6-phosphate => 6-Phospho-D-gluconate. D-Glucono-1,5-lactone 6-phosphate + H2O <=> 6-Phospho-D-gluconate (R02035, EC 3.1.1.31). Catalysed by 6-phosphogluconolactonase: BMG03_14100.
3. 6-Phospho-D-gluconate => D-Ribulose 5-phosphate. 6-Phospho-D-gluconate + NADP+ <=> D-Ribulose 5-phosphate + CO2 + NADPH + H+ (R01528, EC 1.1.1.44). Catalysed by 6-phosphogluconate dehydrogenase: BMG03_05920. Alternatively: 6-Phospho-D-gluconate + NAD+ <=> D-Ribulose 5-phosphate + CO2 + NADH + H+ (R10221, EC 1.1.1.343). Catalysed by 6-phosphogluconate dehydrogenase: BMG03_05920.
4. D-Ribulose 5-phosphate <=> D-Xylulose 5-phosphate. Reaction R01529 (BMG03_10915), as in step 13 of module M00165.
5. From the product of step 3: D-Ribulose 5-phosphate <=> D-Ribose 5-phosphate. Reaction R01056 (BMG03_07150), as in step 12 of module M00165.
6. D-Ribose 5-phosphate + D-Xylulose 5-phosphate <=> Sedoheptulose 7-phosphate + D-Glyceraldehyde 3-phosphate. Reaction R01641 (BMG03_00055, BMG03_00060, BMG03_00155, BMG03_07265, BMG03_10880), as in step 11 of module M00165.
7. Sedoheptulose 7-phosphate + D-Glyceraldehyde 3-phosphate <=> D-Erythrose 4-phosphate + D-Fructose 6-phosphate. Reaction R08575 (BMG03_04465, BMG03_18150), as in step 9 of module M00165.
8. D-Erythrose 4-phosphate + D-Xylulose 5-phosphate <=> D-Fructose 6-phosphate + D-Glyceraldehyde 3-phosphate. Reaction R01067 (BMG03_00055, BMG03_00060, BMG03_00155, BMG03_07265, BMG03_10880), as in step 7 of module M00165.
9. D-Fructose 6-phosphate <=> alpha-D-Glucose 6-phosphate. alpha-D-Glucose 6-phosphate <=> D-Fructose 6-phosphate (R13199, EC 5.3.1.9). Catalysed by glucose-6-phosphate isomerase: BMG03_14095.
10. alpha-D-Glucose 6-phosphate <=> beta-D-Glucose 6-phosphate (R02739, EC 5.3.1.9). Catalysed by glucose-6-phosphate isomerase: BMG03_14095.

[Glycolysis (Embden-Meyerhof pathway), glucose => pyruvate (module M00001, complete in this genome)]
1. alpha-D-Glucose => alpha-D-Glucose 6-phosphate. ATP + alpha-D-Glucose <=> ADP + alpha-D-Glucose 6-phosphate (R01786, EC 2.7.1.2). Catalysed by glucokinase: BMG03_10465.
2. alpha-D-Glucose 6-phosphate <=> D-Fructose 6-phosphate. Reaction R13199 (BMG03_14095), as in step 9 of module M00004.
3. D-Fructose 6-phosphate => D-Fructose 1,6-bisphosphate. ATP + D-Fructose 6-phosphate <=> ADP + D-Fructose 1,6-bisphosphate (R00756, EC 2.7.1.11). Catalysed by 6-phosphofructokinase 2: BMG03_06925.
4. D-Fructose 1,6-bisphosphate <=> Glycerone phosphate + D-Glyceraldehyde 3-phosphate. Reaction R01068 (BMG03_12010, BMG03_00135, BMG03_10890), as in step 5 of module M00165.
5. Glycerone phosphate <=> D-Glyceraldehyde 3-phosphate. Reaction R01015 (BMG03_08705), as in step 4 of module M00165.
6. D-Glyceraldehyde 3-phosphate <=> 3-Phospho-D-glyceroyl phosphate. Reaction R01061 (BMG03_08455, BMG03_08460, BMG03_10885, BMG03_15200), as in step 3 of module M00165.
7. 3-Phospho-D-glyceroyl phosphate <=> 3-Phospho-D-glycerate. Reaction R01512 (BMG03_12005), as in step 2 of module M00165.
8. 3-Phospho-D-glycerate <=> 2-Phospho-D-glycerate. 2-Phospho-D-glycerate <=> 3-Phospho-D-glycerate (R01518, EC 5.4.2.12). Catalysed by 2,3-bisphosphoglycerate-independent phosphoglycerate mutase: BMG03_01895.
9. 2-Phospho-D-glycerate <=> Phosphoenolpyruvate. 2-Phospho-D-glycerate <=> Phosphoenolpyruvate + H2O (R00658, EC 4.2.1.11). Catalysed by enolase 1/2/3: BMG03_09765.
10. Phosphoenolpyruvate => Pyruvate. ATP + Pyruvate <=> ADP + Phosphoenolpyruvate (R00200, EC 2.7.1.40). Catalysed by pyruvate kinase: BMG03_17090.

[Citrate cycle (TCA cycle, Krebs cycle) (module M00009, complete in this genome)]
1. Acetyl-CoA + Oxaloacetate <=> Citrate. Citrate + CoA <=> Acetyl-CoA + H2O + Oxaloacetate (R00351, EC 2.3.3.1). Catalysed by citrate synthase: BMG03_14360.
2. Citrate => Isocitrate. Citrate <=> cis-Aconitate + H2O (R01325, EC 4.2.1.3). Catalysed by aconitate hydratase A / 2-methylisocitrate dehydratase: BMG03_12295. Then: Isocitrate <=> cis-Aconitate + H2O (R01900, EC 4.2.1.3). Catalysed by aconitate hydratase A / 2-methylisocitrate dehydratase: BMG03_12295. Alternatively: Citrate <=> Isocitrate (R01324, EC 4.2.1.3). Catalysed by aconitate hydratase A / 2-methylisocitrate dehydratase: BMG03_12295.
3. Isocitrate => 2-Oxoglutarate. Isocitrate + NADP+ <=> Oxalosuccinate + NADPH + H+ (R01899, EC 1.1.1.42). Catalysed by isocitrate dehydrogenase: BMG03_11160, BMG03_11165. Then: Oxalosuccinate <=> 2-Oxoglutarate + CO2 (R00268, EC 1.1.1.42). Catalysed by isocitrate dehydrogenase: BMG03_11160, BMG03_11165. Alternatively: Isocitrate + NADP+ <=> 2-Oxoglutarate + CO2 + NADPH + H+ (R00267, EC 1.1.1.42). Catalysed by isocitrate dehydrogenase: BMG03_11160, BMG03_11165.
4. 2-Oxoglutarate + Enzyme N6-(lipoyl)lysine => [Dihydrolipoyllysine-residue succinyltransferase] S-succinyldihydrolipoyllysine. 2-Oxoglutarate + Thiamin diphosphate <=> 3-Carboxy-1-hydroxypropyl-ThPP + CO2 (R00621, EC 1.2.4.2). Catalysed by 2-oxoglutarate dehydrogenase E1 component: BMG03_06630. Then: 3-Carboxy-1-hydroxypropyl-ThPP + Enzyme N6-(lipoyl)lysine <=> [Dihydrolipoyllysine-residue succinyltransferase] S-succinyldihydrolipoyllysine + Thiamin diphosphate (R03316, EC 1.2.4.2). Catalysed by 2-oxoglutarate dehydrogenase E1 component: BMG03_06630. Alternatively: 2-Oxoglutarate + Enzyme N6-(lipoyl)lysine <=> [Dihydrolipoyllysine-residue succinyltransferase] S-succinyldihydrolipoyllysine + CO2 (R01700, EC 1.2.4.2). Catalysed by 2-oxoglutarate dehydrogenase E1 component: BMG03_06630.
5. [Dihydrolipoyllysine-residue succinyltransferase] S-succinyldihydrolipoyllysine => Succinyl-CoA + Enzyme N6-(dihydrolipoyl)lysine. Succinyl-CoA + Enzyme N6-(dihydrolipoyl)lysine <=> CoA + [Dihydrolipoyllysine-residue succinyltransferase] S-succinyldihydrolipoyllysine (R02570, EC 2.3.1.61). Catalysed by 2-oxoglutarate dehydrogenase E2 component (dihydrolipoamide succinyltransferase): BMG03_06625.
6. Enzyme N6-(dihydrolipoyl)lysine => Enzyme N6-(lipoyl)lysine. Enzyme N6-(dihydrolipoyl)lysine + NAD+ <=> Enzyme N6-(lipoyl)lysine + NADH + H+ (R07618, EC 1.8.1.4). Catalysed by dihydrolipoyl dehydrogenase: BMG03_06615, BMG03_07570, BMG03_08915.
7. Succinyl-CoA <=> Succinate. ATP + Succinate + CoA <=> ADP + Orthophosphate + Succinyl-CoA (R00405, EC 6.2.1.5). Catalysed by succinyl-CoA synthetase alpha subunit: BMG03_06635; succinyl-CoA synthetase beta subunit: BMG03_06640. Alternatively: Succinyl-CoA + Acetate <=> Acetyl-CoA + Succinate (R10343, EC 2.8.3.18). Catalysed by succinyl-CoA:acetate CoA-transferase: BMG03_09035.
8. Succinate <=> Fumarate. Quinone + Succinate <=> Hydroquinone + Fumarate (R02164, EC 1.3.5.1). Catalysed by succinate dehydrogenase flavoprotein subunit: BMG03_06700; succinate dehydrogenase iron-sulfur subunit: BMG03_06710; succinate dehydrogenase cytochrome b subunit: BMG03_06690; succinate dehydrogenase membrane anchor subunit: BMG03_06695.
9. Fumarate <=> (S)-Malate. (S)-Malate <=> Fumarate + H2O (R01082, EC 4.2.1.2). Catalysed by fumarate hydratase, class II: BMG03_10255.
10. (S)-Malate <=> Oxaloacetate. (S)-Malate + NAD+ <=> Oxaloacetate + NADH + H+ (R00342, EC 1.1.1.37). Catalysed by malate dehydrogenase: BMG03_03940, BMG03_06655.

[Glycine cleavage system (module M00621, complete in this genome)]
1. Glycine + Lipoylprotein <=> [Protein]-S8-aminomethyldihydrolipoyllysine + CO2 (R03425, EC 1.4.4.2). Catalysed by glycine cleavage system P protein (glycine dehydrogenase): BMG03_06955.
2. [Protein]-S8-aminomethyldihydrolipoyllysine + Tetrahydrofolate <=> Dihydrolipoylprotein + 5,10-Methylenetetrahydrofolate + Ammonia (R04125, EC 2.1.2.10). Catalysed by glycine cleavage system T protein (aminomethyltransferase): gcvT (BMG03_06945).
3. Dihydrolipoylprotein => Lipoylprotein. Dihydrolipoylprotein + NAD+ <=> Lipoylprotein + NADH + H+ (R03815, EC 1.8.1.4). Catalysed by dihydrolipoyl dehydrogenase: BMG03_06615, BMG03_07570, BMG03_08915.
4. From the substrate of step 2: Glycine + Tetrahydrofolate => Ammonia + 5,10-Methylenetetrahydrofolate. Glycine + Tetrahydrofolate + NAD+ <=> 5,10-Methylenetetrahydrofolate + Ammonia + CO2 + NADH + H+ (R01221, EC 1.4.1.27). Catalysed by glycine cleavage system P protein (glycine dehydrogenase): BMG03_06955; dihydrolipoyl dehydrogenase: BMG03_06615, BMG03_07570, BMG03_08915; glycine cleavage system T protein (aminomethyltransferase): gcvT; glycine cleavage system H protein: BMG03_06950.

[Serine biosynthesis, glycerate-3P => serine (module M00020, complete in this genome)]
1. 3-Phospho-D-glycerate => 3-Phosphonooxypyruvate. 3-Phospho-D-glycerate + NAD+ <=> 3-Phosphonooxypyruvate + NADH + H+ (R01513, EC 1.1.1.95). Catalysed by D-3-phosphoglycerate dehydrogenase / 2-oxoglutarate reductase: BMG03_00735, BMG03_15465, BMG03_19710.
2. 3-Phosphonooxypyruvate => O-Phospho-L-serine. O-Phospho-L-serine + 2-Oxoglutarate <=> 3-Phosphonooxypyruvate + L-Glutamate (R04173, EC 2.6.1.52). Catalysed by phosphoserine aminotransferase: BMG03_00730.
3. O-Phospho-L-serine => L-Serine. O-Phospho-L-serine + H2O <=> L-Serine + Orthophosphate (R00582, EC 3.1.3.3). Catalysed by phosphoserine phosphatase: BMG03_00720.

[Propanoyl-CoA metabolism, propanoyl-CoA => succinyl-CoA (module M00741, complete in this genome)]
1. Propanoyl-CoA => (S)-Methylmalonyl-CoA. ATP + Propanoyl-CoA + HCO3- <=> ADP + Orthophosphate + (S)-Methylmalonyl-CoA (R01859, EC 6.4.1.3). Catalysed by propionyl-CoA carboxylase alpha subunit: BMG03_13590; propionyl-CoA carboxylase beta subunit: BMG03_13610.
2. (S)-Methylmalonyl-CoA => (R)-Methylmalonyl-CoA. (R)-Methylmalonyl-CoA <=> (S)-Methylmalonyl-CoA (R02765, EC 5.1.99.1). Catalysed by methylmalonyl-CoA/ethylmalonyl-CoA epimerase: BMG03_16295.
3. (R)-Methylmalonyl-CoA <=> Succinyl-CoA (R00833, EC 5.4.99.2). Catalysed by methylmalonyl-CoA mutase: BMG03_13580.

[Cysteine biosynthesis, serine => cysteine (module M00021, complete in this genome)]
1. L-Serine => O-Acetyl-L-serine. L-Serine + Acetyl-CoA <=> O-Acetyl-L-serine + CoA (R00586, EC 2.3.1.30). Catalysed by serine O-acetyltransferase: BMG03_05255, BMG03_12080.
2. O-Acetyl-L-serine + Hydrogen sulfide => L-Cysteine. O-Acetyl-L-serine + Hydrogen sulfide <=> L-Cysteine + Acetate (R00897, EC 2.5.1.47). Catalysed by cysteine synthase: BMG03_10240, BMG03_16240.

[CAM (Crassulacean acid metabolism), light (module M00169, complete in this genome)]
1. (S)-Malate <=> Pyruvate + CO2. (S)-Malate + NADP+ <=> Pyruvate + CO2 + NADPH + H+ (R00216, EC 1.1.1.40). Catalysed by malate dehydrogenase (oxaloacetate-decarboxylating)(NADP+): BMG03_02020, BMG03_17340.
2. Pyruvate => Phosphoenolpyruvate. ATP + Pyruvate + Orthophosphate <=> AMP + Phosphoenolpyruvate + Diphosphate (R00206, EC 2.7.9.1). Catalysed by pyruvate, orthophosphate dikinase: BMG03_15085.

[Ethylmalonyl pathway (module M00373, partly present)]
1. Acetyl-CoA <=> Acetoacetyl-CoA. 2 Acetyl-CoA <=> CoA + Acetoacetyl-CoA (R00238, EC 2.3.1.16, 2.3.1.9). Catalysed by acetyl-CoA C-acetyltransferase: BMG03_00645, BMG03_00750, BMG03_09210, BMG03_16905, BMG03_17205, BMG03_18515.
2. Acetoacetyl-CoA <=> (R)-3-Hydroxybutanoyl-CoA. (R)-3-Hydroxybutanoyl-CoA + NADP+ <=> Acetoacetyl-CoA + NADPH + H+ (R01977, EC 1.1.1.36). Catalysed by acetoacetyl-CoA reductase: BMG03_17210.
3. (R)-3-Hydroxybutanoyl-CoA <=> Crotonoyl-CoA. (R)-3-Hydroxybutanoyl-CoA <=> Crotonoyl-CoA + H2O (R03027, EC 4.2.1.55). Catalysed by 3-hydroxybutyryl-CoA dehydratase: BMG03_08540.
4. Crotonoyl-CoA => (2S)-Ethylmalonyl-CoA. (2S)-Ethylmalonyl-CoA + NADP+ <=> Crotonoyl-CoA + CO2 + NADPH + H+ (R09291, EC 1.3.1.85). Catalysed by crotonyl-CoA carboxylase/reductase: BMG03_18280.
5. (2S)-Ethylmalonyl-CoA <=> (2R)-Ethylmalonyl-CoA (R09979, EC 5.1.99.1). Catalysed by methylmalonyl-CoA/ethylmalonyl-CoA epimerase: BMG03_16295.
6. (2R)-Ethylmalonyl-CoA <=> (2S)-Methylsuccinyl-CoA (R09292, EC 5.4.99.63). Catalysed by ethylmalonyl-CoA mutase: BMG03_18270.
7. (2S)-Methylsuccinyl-CoA => 2-Methylfumaryl-CoA. Reaction R09293. No gene is listed for this step.
8. 2-Methylfumaryl-CoA <=> L-erythro-3-Methylmalyl-CoA. L-erythro-3-Methylmalyl-CoA <=> 2-Methylfumaryl-CoA + H2O (R05076, EC 4.2.1.148). Catalysed by 2-methylfumaryl-CoA hydratase: BMG03_06685.
9. L-erythro-3-Methylmalyl-CoA <=> Propanoyl-CoA + Glyoxylate. Propanoyl-CoA + Glyoxylate <=> L-erythro-3-Methylmalyl-CoA (R00934, EC 4.1.3.24). Catalysed by malyl-CoA/(S)-citramalyl-CoA lyase: BMG03_17130.
10. Glyoxylate <=> L-Malyl-CoA. L-Malyl-CoA <=> Acetyl-CoA + Glyoxylate (R00473, EC 4.1.3.24). Catalysed by malyl-CoA/(S)-citramalyl-CoA lyase: BMG03_17130.
11. L-Malyl-CoA => (S)-Malate. L-Malyl-CoA + H2O <=> (S)-Malate + CoA (R10612, EC 3.1.2.30). Catalysed by (3S)-malyl-CoA thioesterase: BMG03_06670.
12. From the product of step 9: Propanoyl-CoA => (S)-Methylmalonyl-CoA. Reaction R01859 (BMG03_13590, BMG03_13610), as in step 1 of module M00741.
13. (S)-Methylmalonyl-CoA => (R)-Methylmalonyl-CoA. Reaction R02765 (BMG03_16295), as in step 2 of module M00741.
14. (R)-Methylmalonyl-CoA => Succinyl-CoA. Reaction R00833 (BMG03_13580), as in step 3 of module M00741.

[3-Hydroxypropionate bi-cycle (module M00376, partly present)]
1. Acetyl-CoA => Malonyl-CoA. ATP + Acetyl-CoA + HCO3- <=> ADP + Orthophosphate + Malonyl-CoA (R00742, EC 6.4.1.2). Catalysed by acetyl-CoA carboxylase, biotin carboxylase subunit: BMG03_07650, BMG03_12640; acetyl-CoA carboxylase carboxyl transferase subunit alpha: BMG03_17140; acetyl-CoA carboxylase carboxyl transferase subunit beta: BMG03_01270; acetyl-CoA carboxylase biotin carboxyl carrier protein: BMG03_07655, BMG03_12645.
2. Malonyl-CoA => 3-Oxopropanoate. Reaction R00740. No gene is listed for this step.
3. 3-Oxopropanoate => 3-Hydroxypropanoate. Reaction R09289. No gene is listed for this step.
4. 3-Hydroxypropanoate => 3-Hydroxypropionyl-CoA. Reaction R09286. No gene is listed for this step.
5. 3-Hydroxypropionyl-CoA => Propenoyl-CoA. 3-Hydroxypropionyl-CoA <=> Propenoyl-CoA + H2O (R03045, EC 4.2.1.17). Catalysed by 3-hydroxyacyl-CoA dehydrogenase / enoyl-CoA hydratase / 3-hydroxybutyryl-CoA epimerase: BMG03_00650.
6. Propenoyl-CoA => Propanoyl-CoA. Reaction R00919. No gene is listed for this step.
7. Propanoyl-CoA => (S)-Methylmalonyl-CoA. Reaction R01859 (BMG03_13590, BMG03_13610), as in step 1 of module M00741.
8. (S)-Methylmalonyl-CoA => (R)-Methylmalonyl-CoA. Reaction R02765 (BMG03_16295), as in step 2 of module M00741.
9. (R)-Methylmalonyl-CoA => Succinyl-CoA. Reaction R00833 (BMG03_13580), as in step 3 of module M00741.
10. Succinyl-CoA <=> Succinate. Reaction R00406. No gene is listed for this step.
11. Succinate <=> Fumarate. Reaction R02164 (BMG03_06700, BMG03_06710, BMG03_06690, BMG03_06695), as in step 8 of module M00009.
12. Fumarate <=> (S)-Malate. Reaction R01082 (BMG03_10255), as in step 9 of module M00009.
13. (S)-Malate <=> L-Malyl-CoA. Reaction R00406. No gene is listed for this step.
14. L-Malyl-CoA <=> Acetyl-CoA + Glyoxylate. Reaction R00473 (BMG03_17130), as in step 10 of module M00373.
15. From the product of step 6: Propanoyl-CoA <=> L-erythro-3-Methylmalyl-CoA. Reaction R00934 (BMG03_17130), as in step 9 of module M00373.
16. L-erythro-3-Methylmalyl-CoA <=> 2-Methylfumaryl-CoA. Reaction R05076 (BMG03_06685), as in step 8 of module M00373.
17. 2-Methylfumaryl-CoA => 3-Methylfumaryl-CoA. Reaction R09283. No gene is listed for this step.
18. 3-Methylfumaryl-CoA => (3S)-Citramalyl-CoA. Reaction R09282. No gene is listed for this step.
19. (3S)-Citramalyl-CoA <=> Acetyl-CoA + Pyruvate (R00237, EC 4.1.3.25). Catalysed by malyl-CoA/(S)-citramalyl-CoA lyase: BMG03_17130.

[Reductive citrate cycle (Arnon-Buchanan cycle) (module M00173, partly present)]
1. Acetyl-CoA <=> Pyruvate. Reaction R01196 or R10866. No gene is listed for this step.
2. Pyruvate => Phosphoenolpyruvate. ATP + Pyruvate + H2O <=> AMP + Phosphoenolpyruvate + Orthophosphate (R00199, EC 2.7.9.2). Catalysed by pyruvate, water dikinase: BMG03_09475. Alternatively: Reaction R00206 (BMG03_15085), as in step 2 of module M00169.
3. Phosphoenolpyruvate => Oxaloacetate. Reaction R00345. No gene is listed for this step.
* Alternative to steps 2-3: Pyruvate => Oxaloacetate. ATP + Pyruvate + HCO3- <=> ADP + Orthophosphate + Oxaloacetate (R00344, EC 6.4.1.1). Catalysed by pyruvate carboxylase: BMG03_15115.
4. Oxaloacetate <=> (S)-Malate. Reaction R00342 (BMG03_03940, BMG03_06655), as in step 10 of module M00009.
5. (S)-Malate <=> Fumarate. Reaction R01082 (BMG03_10255), as in step 9 of module M00009.
6. Fumarate <=> Succinate. Reaction R02164 (BMG03_06700, BMG03_06710, BMG03_06690, BMG03_06695), as in step 8 of module M00009.
7. Succinate <=> Succinyl-CoA. Reaction R00405 (BMG03_06635, BMG03_06640), as in step 7 of module M00009.
8. Succinyl-CoA <=> 2-Oxoglutarate. Reaction R01197. No gene is listed for this step.
9. 2-Oxoglutarate <=> Isocitrate. Reaction R00267 (BMG03_11160, BMG03_11165), as in step 3 of module M00009.
10. Isocitrate => cis-Aconitate. Reaction R01900 (BMG03_12295), as in step 2 of module M00009.
11. cis-Aconitate => Citrate. Reaction R01325 (BMG03_12295), as in step 2 of module M00009.
12. Citrate => (3S)-Citryl-CoA. Reaction R01322. No gene is listed for this step.
13. (3S)-Citryl-CoA => Oxaloacetate + Acetyl-CoA. Reaction R00354. No gene is listed for this step.

[Formaldehyde assimilation, serine pathway (module M00346, partly present)]
1. Glycine => L-Serine. 5,10-Methylenetetrahydrofolate + Glycine + H2O <=> Tetrahydrofolate + L-Serine (R00945, EC 2.1.2.1). Catalysed by glycine hydroxymethyltransferase: glyA (BMG03_17365).
2. L-Serine => Hydroxypyruvate. Reaction R00588. No gene is listed for this step.
3. Hydroxypyruvate => D-Glycerate. Reaction R01388. No gene is listed for this step.
4. D-Glycerate => 2-Phospho-D-glycerate. D-Glycerate + ATP <=> 2-Phospho-D-glycerate + ADP (R08572, EC 2.7.1.165). Catalysed by glycerate 2-kinase: BMG03_14445.
5. 2-Phospho-D-glycerate <=> Phosphoenolpyruvate. Reaction R00658 (BMG03_09765), as in step 9 of module M00001.
6. Phosphoenolpyruvate => Oxaloacetate. Reaction R00345. No gene is listed for this step.
7. Oxaloacetate <=> (S)-Malate. Reaction R00342 (BMG03_03940, BMG03_06655), as in step 10 of module M00009.
8. (S)-Malate => L-Malyl-CoA. Reaction R01256. No gene is listed for this step.
9. L-Malyl-CoA <=> Glyoxylate. Reaction R00473 (BMG03_17130), as in step 10 of module M00373.
10. Glyoxylate => Glycine. Reaction R00588. No gene is listed for this step.

[Further reactions]
* Crotonoyl-CoA <=> (S)-3-Hydroxybutanoyl-CoA. (S)-3-Hydroxybutanoyl-CoA <=> Crotonoyl-CoA + H2O (R03026, EC 4.2.1.150, 4.2.1.17). Catalysed by short-chain-enoyl-CoA hydratase: BMG03_15680, BMG03_18890; 3-hydroxyacyl-CoA dehydrogenase / enoyl-CoA hydratase / 3-hydroxybutyryl-CoA epimerase: BMG03_00650.
* (S)-3-Hydroxybutanoyl-CoA <=> Acetoacetyl-CoA. (S)-3-Hydroxybutanoyl-CoA + NAD+ <=> Acetoacetyl-CoA + NADH + H+ (R01975, EC 1.1.1.35). Catalysed by 3-hydroxyacyl-CoA dehydrogenase / enoyl-CoA hydratase / 3-hydroxybutyryl-CoA epimerase: BMG03_00650; 3-hydroxyacyl-CoA dehydrogenase: BMG03_07785.
* D-Ribulose 1,5-bisphosphate => 2-Phosphoglycolate + 3-Phospho-D-glycerate. D-Ribulose 1,5-bisphosphate + Oxygen <=> 3-Phospho-D-glycerate + 2-Phosphoglycolate (R03140, EC 4.1.1.39). Catalysed by ribulose-bisphosphate carboxylase large chain: rbcL; ribulose-bisphosphate carboxylase small chain: BMG03_10900.
* Hydrogen peroxide => Oxygen. 2 Hydrogen peroxide <=> Oxygen + 2 H2O (R00009, EC 1.11.1.6). Catalysed by catalase: BMG03_05960.
* Acetate <=> Acetyl phosphate. ATP + Acetate <=> ADP + Acetyl phosphate (R00315, EC 2.7.2.1). Catalysed by acetate kinase: BMG03_13960.
* Acetate => Acetyl-CoA. ATP + Acetate + CoA <=> AMP + Diphosphate + Acetyl-CoA (R00235, EC 6.2.1.1). Catalysed by acetyl-CoA synthetase: BMG03_09505, BMG03_11930, BMG03_16685.
* Formate + Tetrahydrofolate => 10-Formyltetrahydrofolate. Tetrahydrofolate + Formate + ATP <=> ADP + Orthophosphate + 10-Formyltetrahydrofolate (R00943, EC 6.3.4.3). Catalysed by formate--tetrahydrofolate ligase: BMG03_03520.
* 10-Formyltetrahydrofolate => 5,10-Methenyltetrahydrofolate. 5,10-Methenyltetrahydrofolate + H2O <=> 10-Formyltetrahydrofolate + H+ (R01655, EC 3.5.4.9). Catalysed by methylenetetrahydrofolate dehydrogenase (NADP+) / methenyltetrahydrofolate cyclohydrolase: BMG03_03530, BMG03_03535.
* 5,10-Methenyltetrahydrofolate => 5,10-Methylenetetrahydrofolate. 5,10-Methylenetetrahydrofolate + NADP+ <=> 5,10-Methenyltetrahydrofolate + NADPH (R01220, EC 1.5.1.5). Catalysed by methylenetetrahydrofolate dehydrogenase (NADP+) / methenyltetrahydrofolate cyclohydrolase: BMG03_03530, BMG03_03535.
* 5,10-Methylenetetrahydrofolate => 5-Methyltetrahydrofolate. 5-Methyltetrahydrofolate + NAD+ <=> 5,10-Methylenetetrahydrofolate + NADH + H+ (R07168, EC 1.5.1.54). Catalysed by methylenetetrahydrofolate reductase (NADH): BMG03_11555, BMG03_17670.
* 3-Oxopropanoate => Acetyl-CoA. 3-Oxopropanoate + CoA + NAD+ <=> Acetyl-CoA + CO2 + NADH + H+ (R00705, EC 1.2.1.18, 1.2.1.27). Catalysed by malonate-semialdehyde dehydrogenase (acetylating) / methylmalonate-semialdehyde dehydrogenase: BMG03_08430.
* 3-Oxopropanoate => Acetyl-CoA. 3-Oxopropanoate + CoA + NADP+ <=> Acetyl-CoA + CO2 + NADPH + H+ (R00706, EC 1.2.1.18). Catalysed by malonate-semialdehyde dehydrogenase (acetylating) / methylmalonate-semialdehyde dehydrogenase: BMG03_08430.
* Trimethylamine => 2-(Methylthio)ethanesulfonate. Trimethylamine + Coenzyme M <=> 2-(Methylthio)ethanesulfonate + Dimethylamine (R09124, EC 2.1.1.250). Catalysed by trimethylamine---corrinoid protein Co-methyltransferase: BMG03_10505.
* 2-Dehydro-3-deoxy-D-gluconate => 2-Dehydro-3-deoxy-6-phospho-D-gluconate. ATP + 2-Dehydro-3-deoxy-D-gluconate <=> ADP + 2-Dehydro-3-deoxy-6-phospho-D-gluconate (R01541, EC 2.7.1.45). Catalysed by 2-dehydro-3-deoxygluconokinase: BMG03_15620, BMG03_17765.
* Oxaloacetate => Phosphoenolpyruvate. ATP + Oxaloacetate <=> ADP + Phosphoenolpyruvate + CO2 (R00341, EC 4.1.1.49). Catalysed by phosphoenolpyruvate carboxykinase (ATP): BMG03_18410.
* D-Ribose 5-phosphate <=> 5-Phospho-alpha-D-ribose 1-diphosphate. ATP + D-Ribose 5-phosphate <=> AMP + 5-Phospho-alpha-D-ribose 1-diphosphate (R01049, EC 2.7.6.1). Catalysed by ribose-phosphate pyrophosphokinase: BMG03_07310.
* (Z)-But-2-ene-1,2,3-tricarboxylate <=> (2S,3R)-3-Hydroxybutane-1,2,3-tricarboxylate. (2S,3R)-3-Hydroxybutane-1,2,3-tricarboxylate <=> (Z)-But-2-ene-1,2,3-tricarboxylate + H2O (R04425, EC 4.2.1.99). Catalysed by aconitate hydratase A / 2-methylisocitrate dehydratase: BMG03_12295.
* (S)-Malate <=> Acetyl-CoA + Glyoxylate. (S)-Malate + CoA <=> Acetyl-CoA + H2O + Glyoxylate (R00472, EC 2.3.3.9). Catalysed by malate synthase: BMG03_13445.
* Pyruvate => Acetyl-CoA. Pyruvate + CoA + NAD+ <=> Acetyl-CoA + CO2 + NADH + H+ (R00209, EC 1.2.1.104). Catalysed by pyruvate dehydrogenase E1 component subunit alpha: BMG03_12065; pyruvate dehydrogenase E1 component subunit beta: BMG03_12070; dihydrolipoyl dehydrogenase: BMG03_06615, BMG03_07570, BMG03_08915; pyruvate dehydrogenase E2 component (dihydrolipoyllysine-residue acetyltransferase): BMG03_09515, BMG03_12075.
* (S)-3-Hydroxybutanoyl-CoA <=> Acetoacetyl-CoA. (S)-3-Hydroxybutanoyl-CoA + NADP+ <=> Acetoacetyl-CoA + NADPH + H+ (R01976, EC 1.1.1.157). Catalysed by 3-hydroxybutyryl-CoA dehydrogenase: BMG03_18370.
* 2-Oxoglutarate => Succinyl-CoA. 2-Oxoglutarate + CoA + NAD+ <=> Succinyl-CoA + CO2 + NADH + H+ (R08549, EC 1.2.1.105). Catalysed by 2-oxoglutarate dehydrogenase E1 component: BMG03_06630; dihydrolipoyl dehydrogenase: BMG03_06615, BMG03_07570, BMG03_08915; 2-oxoglutarate dehydrogenase E2 component (dihydrolipoamide succinyltransferase): BMG03_06625.
* alpha-D-Glucose 6-phosphate <=> beta-D-Fructose 6-phosphate (R02740, EC 5.3.1.9). Catalysed by glucose-6-phosphate isomerase: BMG03_14095.
* L-Serine => Ammonia + Pyruvate. L-Serine <=> Pyruvate + Ammonia (R00220, EC 4.3.1.17, 4.3.1.19). Catalysed by L-serine dehydratase: BMG03_07155; threonine dehydratase: BMG03_01425.
* Formate => CO2. Formate + NAD+ <=> H+ + CO2 + NADH (R00519, EC 1.17.1.9). Catalysed by formate dehydrogenase major subunit: BMG03_04225, BMG03_17465; formate dehydrogenase iron-sulfur subunit: BMG03_04220, BMG03_17470; formate dehydrogenase subunit delta: BMG03_04230, BMG03_17455; formate dehydrogenase subunit gamma: BMG03_04215, BMG03_17475.
* D-Gluconic acid => 6-Phospho-D-gluconate. ATP + D-Gluconic acid <=> ADP + 6-Phospho-D-gluconate (R01737, EC 2.7.1.12). Catalysed by gluconokinase: BMG03_06050.
* Formaldehyde => Formate. S-Formylglutathione + H2O <=> Formate + Glutathione (R00527, EC 3.1.2.12). Catalysed by S-formylglutathione hydrolase: BMG03_00825.
* Formaldehyde => Formate. S-(Hydroxymethyl)glutathione + NAD+ <=> S-Formylglutathione + NADH + H+ (R06983, EC 1.1.1.284). Catalysed by S-(hydroxymethyl)glutathione dehydrogenase / alcohol dehydrogenase: BMG03_14625.

[Modules complete in this genome]
* Serine biosynthesis, glycerate-3P => serine (M00020)
* Cysteine biosynthesis, serine => cysteine (M00021)
* Citrate cycle, first carbon oxidation, oxaloacetate => 2-oxoglutarate (M00010)
* Citrate cycle, second carbon oxidation, 2-oxoglutarate => oxaloacetate (M00011)
* Glycolysis, core module involving three-carbon compounds (M00002)
* Pentose phosphate pathway (Pentose phosphate cycle) (M00004)
* PRPP biosynthesis, ribose-5P => PRPP (M00005)
* Pentose phosphate pathway, oxidative phase, glucose-6P => ribulose-5P (M00006)
* Glycolysis (Embden-Meyerhof pathway), glucose => pyruvate (M00001)
* Pentose phosphate pathway, non-oxidative phase, fructose-6P => ribose-5P (M00007)
* Citrate cycle (TCA cycle, Krebs cycle) (M00009)
* Propanoyl-CoA metabolism, propanoyl-CoA => succinyl-CoA (M00741)
* Glycine cleavage system (M00621)
* Pyruvate oxidation, pyruvate => acetyl-CoA (M00307)
* Reductive pentose phosphate cycle (Calvin cycle) (M00165)
* CAM (Crassulacean acid metabolism), light (M00169)
